Glycine, serine and threonine metabolism in Blattabacterium sp. (Cryptocercus punctulatus) str. Cpu
Subsystem of Path2Models BMID000000141852, a genome-scale metabolic model of Blattabacterium sp. (Cryptocercus punctulatus) str. Cpu. It holds 12 reactions and 10 genes.
The model assigns no subsystems; reactions are grouped by the KEGG pathway of their KEGG reaction, so a group may be only a fragment of its pathway. Arrows are two-way because the pipeline did not curate directions.

reaction | equation | compartment | EC | gene rule | PMID
ATP:L-aspartate 4-phosphotransferase | ATP + L-aspartate(1-) <-> 4-phosphonato-L-aspartic acid(2-) + ADP | intracellular | 2.7.2.4 | BLBCPU_469 | -
L-Aspartate-4-semialdehyde:NADP+ oxidoreductase (phosphorylating) | H(+) + 4-phosphonato-L-aspartic acid(2-) + NADPH <-> L-aspartate 4-semialdehyde + NADP(+) + phosphate | intracellular | 1.2.1.11 | BLBCPU_280 | -
L-Homoserine:NAD+ oxidoreductase | H(+) + NADH(2-) + L-aspartate 4-semialdehyde <-> L-homoserine zwitterion + NAD(+) | intracellular | 1.1.1.3 | BLBCPU_469 | -
L-homoserine:NADP+ oxidoreductase | H(+) + L-aspartate 4-semialdehyde + NADPH <-> L-homoserine zwitterion + NADP(+) | intracellular | 1.1.1.3 | BLBCPU_469 | -
3-Phospho-D-glycerate:NAD+ 2-oxidoreductase | H(+) + NADH(2-) + 3-phospho-hydroxypyruvate <-> 3-phospho-D-glycerate + NAD(+) | intracellular | 1.1.1.95 | BLBCPU_265 | -
2-Phospho-D-glycerate 2,3-phosphomutase | 3-phospho-D-glycerate <-> 2-phospho-D-glycerate | intracellular | 5.4.2.1, 5.4.2.4 | BLBCPU_222 | -
dihydrolipoylprotein:NAD+ oxidoreductase | H(+) + NADH(2-) + lipoylprotein <-> dihydrolipoylprotein + NAD(+) | intracellular | 1.8.1.4 | BLBCPU_137 or BLBCPU_205 | -
S-aminomethyldihydrolipoylprotein:(6S)-tetrahydrofolate aminomethyltransferase (ammonia-forming) | NH4(+) + dihydrolipoylprotein + (6R)-5,10-methylenetetrahydrofolate <-> (6S)-5,6,7,8-tetrahydrofolate + S(8)-aminomethyldihydrolipoylprotein | intracellular | 2.1.2.10 | BLBCPU_179 | -
glycine:lipoylprotein oxidoreductase (decarboxylating and acceptor-aminomethylating) | CO(2) + S(8)-aminomethyldihydrolipoylprotein <-> glycine + lipoylprotein | intracellular | 1.4.4.2 | BLBCPU_575 | -
5,10-Methylenetetrahydrofolate:glycine hydroxymethyltransferase | (6R)-5,10-methylenetetrahydrofolate + H2O + glycine <-> L-serine + (6S)-5,6,7,8-tetrahydrofolate | intracellular | 2.1.2.1 | BLBCPU_179 | -
CDP-diacylglycerol:L-serine 3-phosphatidyltransferase | H(+) + CMP + 3-sn-phosphatidyl-L-serine <-> a CDP-diacylglycerol + L-serine | intracellular | 2.7.8.8 | BLBCPU_500 | -
3-Phosphoserine:2-oxoglutarate aminotransferase | 2-oxoglutarate + O-phospho-L-serine <-> 3-phospho-hydroxypyruvate + L-glutamate | intracellular | 2.6.1.52 | BLBCPU_398 | -